One subsystem of AGORA2 Escherichia coli BCE002 MS12, a genome-scale metabolic model of Escherichia coli BCE002 MS12, version 2.01: 5 reactions and 6 genes.

1. Dimethylallyltranstransferase, EC 2.5.1.1
   Dimethylallyl diphosphate + Isopentenyl diphosphate → Geranyl diphosphate + Diphosphate  (cytosol)
   Genes: ECBCE002MS12_RS06235 and (ECBCE002MS12_RS20025 or WP_000347237.1) and unknown genes

2. Geranyltranstransferase, EC 2.5.1.10
   Geranyl diphosphate + Isopentenyl diphosphate → Farnesyl diphosphate + Diphosphate  (cytosol)
   Genes: unknown genes and (ECBCE002MS12_RS20025 or WP_000347237.1) and ECBCE002MS12_RS06235) or (WP_000347237.1 or ECBCE002MS12_RS20025)

3. Farnesyltranstransferase, EC 2.5.1.29
   Farnesyl diphosphate + Isopentenyl diphosphate → 2-trans,6-trans,10-trans-geranylgeranyl diphosphate(3-) + Diphosphate  (cytosol)
   Genes: ECBCE002MS12_RS06235

4. Farnesyltranstransferase (Trans, Trans, Cis-Geranylgeranyl Diphosphate-Generating), EC 2.5.1.-
   Farnesyl diphosphate + Isopentenyl diphosphate → Diphosphate + trans,trans,cis-Geranylgeranyl diphosphate  (cytosol)
   Genes: ECBCE002MS12_RS21295

5. Squalene epoxidase (nad[c])
   H+ + NADH + O2 + squalene → (S)-2,3-epoxysqualene + H2O + NAD+  (cytosol)
   Genes: WP_001390853.1 or WP_001373648.1

Genes: ECBCE002MS12_RS06235, ECBCE002MS12_RS20025, WP_000347237.1, ECBCE002MS12_RS21295, WP_001390853.1, WP_001373648.1

Subsystem: Cholesterol metabolism